# Cardiolipin Biosynthesis CL(16:0/20:3(11Z,14Z,17Z)/16:0/18:0) (SMP0207200)

Organism: Homo sapiens
Category: Metabolite Pathway / Metabolic

## Description
Cardiolipin (CL) is an important component of the inner mitochondrial membrane where it constitutes about 20% of the total lipid composition. It is essential for the optimal function of numerous enzymes that are involved in mitochondrial energy metabolism (Wikipedia). Cardiolipin biosynthesis occurs mainly in the mitochondria, but there also exists an alternative synthesis route for CDP-diacylglycerol that takes place in the endoplasmic reticulum. This second route may supplement this pathway. All membrane-localized enzymes are coloured dark green in the image. First, dihydroxyacetone phosphate (or glycerone phosphate) from glycolysis is used by the cytosolic enzyme glycerol-3-phosphate dehydrogenase [NAD(+)] to synthesize sn-glycerol 3-phosphate. Second, the mitochondrial outer membrane enzyme glycerol-3-phosphate acyltransferase esterifies an acyl-group to the sn-1 position of sn-glycerol 3-phosphate to form 1-acyl-sn-glycerol 3-phosphate (lysophosphatidic acid or LPA). Third, the enzyme 1-acyl-sn-glycerol-3-phosphate acyltransferase converts LPA into phosphatidic acid (PA or 1,2-diacyl-sn-glycerol 3-phosphate) by esterifying an acyl-group to the sn-2 position of the glycerol backbone. PA is then transferred to the inner mitochondrial membrane to continue cardiolipin synthesis. Fourth, magnesium-dependent phosphatidate cytidylyltransferase catalyzes the conversion of PA into CDP-diacylglycerol. Fifth, CDP-diacylglycerol--glycerol-3-phosphate 3-phosphatidyltransferase synthesizes phosphatidylglycerophosphate (PGP). Sixth, phosphatidylglycerophosphatase and protein-tyrosine phosphatase dephosphorylates PGP to form phosphatidylglycerol (PG). Last, cardiolipin synthase catalyzes the synthesis of cardiolipin by transferring a phosphatidyl group from a second CDP-diacylglycerol to PG. It requires a divalent metal cation cofactor.

## Proteins
Glycerol-3-phosphate dehydrogenase [NAD(+)], cytoplasmic (GPD1, P21695); 1-Acyl-sn-glycerol-3-phosphate acyltransferase epsilon (AGPAT5, Q9NUQ2); Phosphatidate cytidylyltransferase 2 (CDS2, O95674); CDP-diacylglycerol--glycerol-3-phosphate 3-phosphatidyltransferase, mitochondrial (PGS1, Q32NB8); Phosphatidylglycerophosphatase and protein-tyrosine phosphatase 1 (PTPMT1, Q8WUK0); Cardiolipin synthase (CRLS1, Q9UJA2); Glycerol-3-phosphate acyltransferase

## Genes in the diagram
GPAM

## Metabolites
CDP-DG(16:0/18:0); Coenzyme A; Cytidine monophosphate; Cytidine triphosphate; Dihydroxyacetone phosphate; Eicosatrienoyl-CoA; Glycerol 3-phosphate; Hydrogen Ion; LysoPA(16:0/0:0); NAD; NADH; PG(16:0/16:0); Phosphate; Pyrophosphate; Water

## Reactions among these elements
1. Dihydroxyacetone phosphate + NADH => Glycerol 3-phosphate + NAD; catalyst: Glycerol-3-phosphate dehydrogenase [NAD(+)], cytoplasmic (GPD1)

## References
PMID 16678169, PMID 21173190, PMID 22409430, PMID 18238778, PMID 24549054, PMID 7772607, PMID 14702039, PMID 17974005